Organism: Saccharomyces cerevisiae
Category: Metabolic

## Description
The biosynthesis of cardiolipin (CL) begins in the endoplasmic reticulum. Glycerone phosphate interacts with an NADPH resulting in the release of NADP and glycerol 3-phosphate. Glycerol 3-phosphate reacts with glycerol-3-phosphate O-acyltransferase resulting in the release of 1-acyl-sn-glycerol 3-phosphate (lysophosphatidic acid or LysoPA). The resulting compound reacts with an acyl-CoA via lysophosphatidate acyltransferase, resulting in the release of a phosphatidic acid (PA or 1,2-diacyl-sn-glycerol 3-phosphate). Phosphatidic acid is transported to the mitochondrial outer membrane. Once in, it gets transported into the mitochondrial inner membrane. The phosphatidic acid reacts with cytidine triphosphate through a phosphatidate cytidyltransferase resulting in the release of a CDP-diacylglycerol (CDP-DG). The resulting compound reacts with a glycerol 3-phosphate through a CDP-diacylglycerol-glycerol-3-phosphate 3-phosphatidyltransferase resulting in the release of cytidine monophosphate and phosphatidylglycerophosphate (PGP). PGP reacts with phosphatidylglycerophosphatase GEP4 resulting in the release of phosphatidylglycerol (PG). PG reacts with a CDP-DG through a cardiolipin synthase resulting in the release of CL and cytidine monophosphate. Cardiolipin remodelling begins with the removal of an acyl chain to form 1-monolysocardiolipin (1-MLCL) via the lipase Cld1p. This is followed by the enzyme Taz1p transferring an acyl chain from a phospholipid (e.g. phosphatidylcholine) to reform cardiolipin.

## Proteins
Glycerol-3-phosphate O-acyltransferase 2 (GPT2, P36148); Glycerol-3-phosphate O-acyltransferase 1 (SCT1, P32784); acyl-CoA:lyso-phospholipid acyltransferase (ALE1, Q08548); Probable 1-acyl-sn-glycerol-3-phosphate acyltransferase (SLC1, P33333); Lipase 4 (TGL4, P36165); Lysophosphatidic acid:oleoyl-CoA acyltransferase 1 (LOA1, Q06508); Lipase 5 (TGL5, Q12043); CDP-diacylglycerol--glycerol-3-phosphate 3-phosphatidyltransferase (PGS1, P25578); Phosphatidate cytidylyltransferase, mitochondrial (TAM41, P53230); Phosphatidylglycerophosphatase GEP4, mitochondrial (GEP4, P38812); Protein UPS1, mitochondrial (UPS1, Q05776); Mitochondrial distribution and morphology protein 34 (MDM34, P53083); Phosphatidate cytidylyltransferase (CDS1, P38221); Mitochondrial distribution and morphology protein 35 (MDM35, O60200); Maintenance of mitochondrial morphology protein 1 (MMM1, P41800); Mitochondrial distribution and morphology protein 10 (MDM10, P18409); Mitochondrial distribution and morphology protein 12 (MDM12, Q92328); Cardiolipin synthase (CMP-forming) (CRD1, Q07560); lipase Cldp1 (CENPK1137D_3078, N1P9W4); transacylase Taz1p (CENPK1137D_1833, N1NWI7)

## Metabolites
(2E)-Hexadecenoyl-CoA; 1-MLCL(0:0/16:0/16:0/16:0); 1-palmitoylglycerol 3-phosphate; 2-MLCL(16:0/16:0/16:0/0:0); CDP-DG(14:1(9Z)/14:1(9Z)); CDP-DG(16:0/16:0); CL(14:1(9Z)/14:1(9Z)/20:1(11Z)/22:1(11Z)); Coenzyme A; Cytidine monophosphate; Cytidine triphosphate; Glycerol 3-phosphate; Glycerone phosphate; Hydrogen Ion; NADP; NADPH; PA(14:1(9Z)/14:1(9Z)); PG(16:0/16:0); PGP(16:0/16:0); Palmityl-CoA; Phosphate; Pyrophosphate; Water

## Steps
1. Hydrogen Ion + Glycerone phosphate + NADPH => NADP + Glycerol 3-phosphate
2. (2E)-Hexadecenoyl-CoA + Glycerol 3-phosphate => Coenzyme A + 1-palmitoylglycerol 3-phosphate; catalysed by Glycerol-3-phosphate O-acyltransferase (GPT2, SCT1)
3. Palmityl-CoA + 1-palmitoylglycerol 3-phosphate => Coenzyme A + PA(14:1(9Z)/14:1(9Z)); catalysed by oleoyl-CoA: lysophosphatidate acyltransferase (LOA1, ALE1, TGL4, SLC1, TGL5)
4. Transport: PA(14:1(9Z)/14:1(9Z)) [Mitochondrial Outer Membrane] => PA(14:1(9Z)/14:1(9Z)) [Inner Membrane]; transporter: Ups1/Mdm35p heterodimer (UPS1, MDM35)
5. Transport: PA(14:1(9Z)/14:1(9Z)) [Endoplasmic Reticulum] => PA(14:1(9Z)/14:1(9Z)) [Mitochondrial Outer Membrane]; transporter: ERMES COMPLEX (MMM1, MDM12, MDM10, MDM34)
6. Cytidine triphosphate + Hydrogen Ion + PA(14:1(9Z)/14:1(9Z)) => CDP-DG(14:1(9Z)/14:1(9Z)) + Pyrophosphate; catalysed by Phosphatidate cytidylyltransferase (CDS1, TAM41); EC 2.7.7.41
7. CDP-DG(14:1(9Z)/14:1(9Z)) + Glycerol 3-phosphate => Cytidine monophosphate + PGP(16:0/16:0) + Hydrogen Ion; catalysed by CDP-diacylglycerol--glycerol-3-phosphate 3-phosphatidyltransferase (PGS1); EC 2.7.8.5
8. Water + PGP(16:0/16:0) => PG(16:0/16:0) + Phosphate; catalysed by Phosphatidylglycerophosphatase GEP4, mitochondrial (GEP4); EC 3.1.3.27
9. PG(16:0/16:0) + CDP-DG(16:0/16:0) => Cytidine monophosphate + Hydrogen Ion + CL(14:1(9Z)/14:1(9Z)/20:1(11Z)/22:1(11Z)); catalysed by Cardiolipin synthase (CMP-forming) (CRD1); EC 2.7.8.41
10. CL(14:1(9Z)/14:1(9Z)/20:1(11Z)/22:1(11Z)) => CL(14:1(9Z)/14:1(9Z)/20:1(11Z)/22:1(11Z)) (the change is not specified)
11. CL(14:1(9Z)/14:1(9Z)/20:1(11Z)/22:1(11Z)) => 1-MLCL(0:0/16:0/16:0/16:0); catalysed by lipase Cldp1 (CENPK1137D_3078)
12. 1-MLCL(0:0/16:0/16:0/16:0) => 2-MLCL(16:0/16:0/16:0/0:0)
13. 2-MLCL(16:0/16:0/16:0/0:0) => 2-MLCL(16:0/16:0/16:0/0:0) (the change is not specified)
14. 2-MLCL(16:0/16:0/16:0/0:0) => CL(14:1(9Z)/14:1(9Z)/20:1(11Z)/22:1(11Z)); catalysed by transacylase Taz1p (CENPK1137D_1833)

Pathway: Cardiolipin Biosynthesis CL(14:1(9Z)/14:1(9Z)/20:1(11Z)/22:1(11Z)) (SMP0009834, PW010692)